# Ubiquinone and other terpenoid-quinone biosynthesis - Wigglesworthia glossinidia endosymbiont of Glossina brevipalpis
KEGG pathway wbr00130
Organism: Wigglesworthia glossinidia endosymbiont of Glossina brevipalpis (Prokaryotes > Bacteria > Enterobacteria > Wigglesworthia)
Genes are placed on KEGG's reference pathway by orthology. The organism may not use every step.
Class: Metabolism > Metabolism of cofactors and vitamins

[Ubiquinone biosynthesis, prokaryotes, chorismate (+ polyprenyl-PP) => ubiquinol (module M00117, partly present)]
1) Chorismate <=> 4-Hydroxybenzoate. Reaction R01302. No gene is listed for this step.
2) 4-Hydroxybenzoate + all-trans-Polyprenyl diphosphate => 4-Hydroxy-3-polyprenylbenzoate. all-trans-Polyprenyl diphosphate + 4-Hydroxybenzoate <=> 4-Hydroxy-3-polyprenylbenzoate + Diphosphate (R05000, EC 2.5.1.39). Catalysed by 4-hydroxybenzoate polyprenyltransferase: ubiA.
3) 4-Hydroxy-3-polyprenylbenzoate => 2-Polyprenylphenol. 2-Polyprenylphenol + CO2 <=> 4-Hydroxy-3-polyprenylbenzoate (R04985, EC 4.1.1.98). Catalysed by 4-hydroxy-3-polyprenylbenzoate decarboxylase: yigC; flavin prenyltransferase: ubiX.
4) 2-Polyprenylphenol => 2-Polyprenyl-6-hydroxyphenol. Reaction R08768. No gene is listed for this step.
5) 2-Polyprenyl-6-hydroxyphenol => 2-Polyprenyl-6-methoxyphenol. 2-Polyprenyl-6-hydroxyphenol + S-Adenosyl-L-methionine <=> 2-Polyprenyl-6-methoxyphenol + S-Adenosyl-L-homocysteine (R08769, EC 2.1.1.222). Catalysed by 2-polyprenyl-6-hydroxyphenyl methylase / 3-demethylubiquinone-9 3-methyltransferase: ubiG.
6) 2-Polyprenyl-6-methoxyphenol => 2-Methoxy-6-all-trans-polyprenyl-1,4-benzoquinol. 2-Polyprenyl-6-methoxyphenol + Oxygen <=> 2-Methoxy-6-all-trans-polyprenyl-1,4-benzoquinol + H2O (R12658, EC 1.14.13.-). Catalysed by 2-octaprenyl-6-methoxyphenol hydroxylase: ubiH.
7) 2-Methoxy-6-all-trans-polyprenyl-1,4-benzoquinol => 5-Methoxy-2-methyl-3-(all-trans-polyprenyl)benzene-1,4-diol. S-Adenosyl-L-methionine + 2-Methoxy-6-all-trans-polyprenyl-1,4-benzoquinol <=> S-Adenosyl-L-homocysteine + 5-Methoxy-2-methyl-3-(all-trans-polyprenyl)benzene-1,4-diol (R09737, EC 2.1.1.201). Catalysed by demethylmenaquinone methyltransferase / 2-methoxy-6-polyprenyl-1,4-benzoquinol methylase: ubiE.
8) 5-Methoxy-2-methyl-3-(all-trans-polyprenyl)benzene-1,4-diol => 3-Demethylubiquinol. 5-Methoxy-2-methyl-3-(all-trans-polyprenyl)benzene-1,4-diol + Reduced acceptor + Oxygen <=> 3-Demethylubiquinol + Acceptor + H2O (R12067, EC 1.14.99.60). Catalysed by 3-demethoxyubiquinol 3-hydroxylase: yleB.
9) 3-Demethylubiquinol => Ubiquinol. S-Adenosyl-L-methionine + 3-Demethylubiquinol <=> S-Adenosyl-L-homocysteine + Ubiquinol (R12657, EC 2.1.1.64). Catalysed by 2-polyprenyl-6-hydroxyphenyl methylase / 3-demethylubiquinone-9 3-methyltransferase: ubiG.

[Further reactions]
- Demethylmenaquinol => Menaquinol. Demethylmenaquinol + S-Adenosyl-L-methionine <=> Menaquinol + S-Adenosyl-L-homocysteine (R09736, EC 2.1.1.163). Catalysed by demethylmenaquinone methyltransferase / 2-methoxy-6-polyprenyl-1,4-benzoquinol methylase: ubiE.
- Links 2-Polyprenyl-3-methyl-6-methoxy-1,4-benzoquinone and 2-Polyprenyl-3-methyl-5-hydroxy-6-methoxy-1,4-benzoquinone. 2-Polyprenyl-3-methyl-6-methoxy-1,4-benzoquinone + Reduced acceptor + Oxygen <=> 2-Polyprenyl-3-methyl-5-hydroxy-6-methoxy-1,4-benzoquinone + Acceptor + H2O (R08775, EC 1.14.13.-). Catalysed by 3-demethoxyubiquinol 3-hydroxylase: yleB.
- 2-Polyprenyl-6-methoxyphenol + Oxygen <=> 2-Polyprenyl-6-methoxy-1,4-benzoquinone + H2O (R08773, EC 1.14.13.-). Catalysed by 2-octaprenyl-6-methoxyphenol hydroxylase: ubiH.
- 2-Polyprenyl-6-methoxy-1,4-benzoquinone + S-Adenosyl-L-methionine <=> 2-Polyprenyl-3-methyl-6-methoxy-1,4-benzoquinone + S-Adenosyl-L-homocysteine (R08774). Catalysed by demethylmenaquinone methyltransferase / 2-methoxy-6-polyprenyl-1,4-benzoquinol methylase: ubiE.
